# Biosynthesis of secondary metabolites - Nocardioides sp. JQ2195 (part 1 of 2)
KEGG pathway noca01110
Organism: Nocardioides sp. JQ2195 (Prokaryotes > Bacteria > Actinomycetota > Nocardioides)
Genes are placed on KEGG's reference pathway by orthology. The organism may not use every step.
Only part of this genome's gene assignments is listed here.
Class: Pathway map

Valine/isoleucine biosynthesis, pyruvate => valine / 2-oxobutanoate => isoleucine (module M00019, complete in this genome)
1. Pyruvate <=> (S)-2-Acetolactate. (S)-2-Acetolactate + CO2 <=> 2 Pyruvate (R00226, EC 2.2.1.6). Catalysed by acetolactate synthase I/III small subunit: ilvN (ncot_05545).
2. (S)-2-Acetolactate <=> 3-Hydroxy-3-methyl-2-oxobutanoic acid (R05071, EC 1.1.1.86). Catalysed by ketol-acid reductoisomerase: ilvC (ncot_05550).
3. 3-Hydroxy-3-methyl-2-oxobutanoic acid <=> (R)-2,3-Dihydroxy-3-methylbutanoate. (R)-2,3-Dihydroxy-3-methylbutanoate + NADP+ <=> 3-Hydroxy-3-methyl-2-oxobutanoic acid + NADPH + H+ (R04440, EC 1.1.1.86). Catalysed by ketol-acid reductoisomerase: ilvC.
- Alternative to steps 2-3: (S)-2-Acetolactate => (R)-2,3-Dihydroxy-3-methylbutanoate. (R)-2,3-Dihydroxy-3-methylbutanoate + NADP+ <=> (S)-2-Acetolactate + NADPH + H+ (R04439, EC 1.1.1.86). Catalysed by ketol-acid reductoisomerase: ilvC.
4. (R)-2,3-Dihydroxy-3-methylbutanoate <=> 3-Methyl-2-oxobutanoic acid. (R)-2,3-Dihydroxy-3-methylbutanoate <=> 3-Methyl-2-oxobutanoic acid + H2O (R04441, EC 4.2.1.9). Catalysed by dihydroxy-acid dehydratase: ilvD (ncot_05465).
5. 3-Methyl-2-oxobutanoic acid <=> L-Valine. Reaction R01214.
6. New starting compound: 2-Oxobutanoate <=> (S)-2-Aceto-2-hydroxybutanoate. Pyruvate + 2-Oxobutanoate <=> (S)-2-Aceto-2-hydroxybutanoate + CO2 (R08648, EC 2.2.1.6). Catalysed by acetolactate synthase I/III small subunit: ilvN.
7. (S)-2-Aceto-2-hydroxybutanoate <=> (R)-3-Hydroxy-3-methyl-2-oxopentanoate (R05069, EC 1.1.1.86). Catalysed by ketol-acid reductoisomerase: ilvC.
8. (R)-3-Hydroxy-3-methyl-2-oxopentanoate <=> (R)-2,3-Dihydroxy-3-methylpentanoate. (R)-2,3-Dihydroxy-3-methylpentanoate + NADP+ <=> (R)-3-Hydroxy-3-methyl-2-oxopentanoate + NADPH + H+ (R05068, EC 1.1.1.86). Catalysed by ketol-acid reductoisomerase: ilvC.
9. (R)-2,3-Dihydroxy-3-methylpentanoate <=> (S)-3-Methyl-2-oxopentanoic acid. (R)-2,3-Dihydroxy-3-methylpentanoate <=> (S)-3-Methyl-2-oxopentanoic acid + H2O (R05070, EC 4.2.1.9). Catalysed by dihydroxy-acid dehydratase: ilvD.
10. (S)-3-Methyl-2-oxopentanoic acid <=> L-Isoleucine. Reaction R02199.

Histidine biosynthesis, PRPP => histidine (module M00026, complete in this genome)
1. 5-Phospho-alpha-D-ribose 1-diphosphate <=> 1-(5-Phospho-D-ribosyl)-ATP. 1-(5-Phospho-D-ribosyl)-ATP + Diphosphate <=> ATP + 5-Phospho-alpha-D-ribose 1-diphosphate (R01071, EC 2.4.2.17). Catalysed by ATP phosphoribosyltransferase: ncot_13825.
2. 1-(5-Phospho-D-ribosyl)-ATP <=> Phosphoribosyl-AMP. 1-(5-Phospho-D-ribosyl)-ATP + H2O <=> Phosphoribosyl-AMP + Diphosphate (R04035, EC 3.6.1.31). Catalysed by phosphoribosyl-ATP pyrophosphohydrolase: ncot_13830.
3. Phosphoribosyl-AMP <=> 5-(5-Phospho-D-ribosylaminoformimino)-1-(5-phosphoribosyl)-imidazole-4-carboxamide. Phosphoribosyl-AMP + H2O <=> 5-(5-Phospho-D-ribosylaminoformimino)-1-(5-phosphoribosyl)-imidazole-4-carboxamide (R04037, EC 3.5.4.19). Catalysed by phosphoribosyl-AMP cyclohydrolase: hisI (ncot_07085).
4. 5-(5-Phospho-D-ribosylaminoformimino)-1-(5-phosphoribosyl)-imidazole-4-carboxamide <=> N-(5'-Phospho-D-1'-ribulosylformimino)-5-amino-1-(5''-phospho-D-ribosyl)-4-imidazolecarboxamide. Reaction R04640.
5. N-(5'-Phospho-D-1'-ribulosylformimino)-5-amino-1-(5''-phospho-D-ribosyl)-4-imidazolecarboxamide <=> D-erythro-1-(Imidazol-4-yl)glycerol 3-phosphate. N-(5'-Phospho-D-1'-ribulosylformimino)-5-amino-1-(5''-phospho-D-ribosyl)-4-imidazolecarboxamide + L-Glutamine <=> D-erythro-1-(Imidazol-4-yl)glycerol 3-phosphate + 1-(5'-Phosphoribosyl)-5-amino-4-imidazolecarboxamide + L-Glutamate (R04558, EC 4.3.2.10). Catalysed by imidazole glycerol-phosphate synthase subunit HisF: hisF (ncot_07050); imidazole glycerol-phosphate synthase subunit HisH: hisH (ncot_07040).
6. D-erythro-1-(Imidazol-4-yl)glycerol 3-phosphate <=> 3-(Imidazol-4-yl)-2-oxopropyl phosphate. Reaction R03457.
7. 3-(Imidazol-4-yl)-2-oxopropyl phosphate <=> L-Histidinol phosphate. L-Histidinol phosphate + 2-Oxoglutarate <=> 3-(Imidazol-4-yl)-2-oxopropyl phosphate + L-Glutamate (R03243, EC 2.6.1.9). Catalysed by histidinol-phosphate aminotransferase: hisC (ncot_00870), ncot_07030.
8. L-Histidinol phosphate <=> L-Histidinol. L-Histidinol phosphate + H2O <=> L-Histidinol + Orthophosphate (R03013, EC 3.1.3.15). Catalysed by histidinol-phosphatase: hisN (ncot_13385).
9. L-Histidinol <=> L-Histidinal. L-Histidinol + NAD+ <=> L-Histidinal + NADH + H+ (R03012, EC 1.1.1.23). Catalysed by histidinol dehydrogenase: hisD (ncot_07025).
10. L-Histidinal <=> L-Histidine. L-Histidinal + H2O + NAD+ <=> L-Histidine + NADH + H+ (R01163, EC 1.1.1.23). Catalysed by histidinol dehydrogenase: hisD.

Siroheme biosynthesis, glutamyl-tRNA => siroheme (module M00846, complete in this genome)
1. L-Glutamyl-tRNA(Glu) <=> (S)-4-Amino-5-oxopentanoate. L-Glutamyl-tRNA(Glu) + NADPH + H+ <=> (S)-4-Amino-5-oxopentanoate + tRNA(Glu) + NADP+ (R04109, EC 1.2.1.70). Catalysed by glutamyl-tRNA reductase: ncot_17315.
2. (S)-4-Amino-5-oxopentanoate <=> 5-Aminolevulinate. 5-Aminolevulinate <=> (S)-4-Amino-5-oxopentanoate (R02272, EC 5.4.3.8). Catalysed by glutamate-1-semialdehyde 2,1-aminomutase: ncot_10380, hemL (ncot_17290).
3. 5-Aminolevulinate <=> Porphobilinogen. 2 5-Aminolevulinate <=> Porphobilinogen + 2 H2O (R00036, EC 4.2.1.24). Catalysed by porphobilinogen synthase: hemB (ncot_17300).
4. Porphobilinogen <=> Hydroxymethylbilane. 4 Porphobilinogen + H2O <=> Hydroxymethylbilane + 4 Ammonia (R00084, EC 2.5.1.61). Catalysed by hydroxymethylbilane synthase: hemC (ncot_17310).
5. Hydroxymethylbilane <=> Uroporphyrinogen III. Hydroxymethylbilane <=> Uroporphyrinogen III + H2O (R03165, EC 4.2.1.75). Catalysed by uroporphyrinogen-III synthase: ncot_02960; uroporphyrinogen III methyltransferase / synthase: ncot_17305.
6. Uroporphyrinogen III <=> Precorrin 2. 2 S-Adenosyl-L-methionine + Uroporphyrinogen III <=> 2 S-Adenosyl-L-homocysteine + Precorrin 2 (R03194, EC 2.1.1.107). Catalysed by uroporphyrin-III C-methyltransferase / precorrin-2 dehydrogenase / sirohydrochlorin ferrochelatase: cobA (ncot_09130); uroporphyrinogen III methyltransferase / synthase: ncot_17305.
7. Precorrin 2 <=> Sirohydrochlorin. Precorrin 2 + NAD+ <=> Sirohydrochlorin + NADH + H+ (R03947, EC 1.3.1.76). Catalysed by uroporphyrin-III C-methyltransferase / precorrin-2 dehydrogenase / sirohydrochlorin ferrochelatase: cobA.
8. Sirohydrochlorin <=> Siroheme. Siroheme + 2 H+ <=> Fe2+ + Sirohydrochlorin (R02864, EC 4.99.1.4). Catalysed by uroporphyrin-III C-methyltransferase / precorrin-2 dehydrogenase / sirohydrochlorin ferrochelatase: cobA.

Leucine biosynthesis, 2-oxoisovalerate => 2-oxoisocaproate (module M00432, complete in this genome)
1. 3-Methyl-2-oxobutanoic acid + Acetyl-CoA <=> alpha-Isopropylmalate. alpha-Isopropylmalate + CoA <=> Acetyl-CoA + 3-Methyl-2-oxobutanoic acid + H2O (R01213, EC 2.3.3.13). Catalysed by 2-isopropylmalate synthase: ncot_05655, leuA (ncot_12570).
2. alpha-Isopropylmalate <=> (2R,3S)-3-Isopropylmalate. alpha-Isopropylmalate <=> 2-Isopropylmaleate + H2O (R03968, EC 4.2.1.33). Catalysed by 3-isopropylmalate/(R)-2-methylmalate dehydratase large subunit: leuC (ncot_05825); 3-isopropylmalate/(R)-2-methylmalate dehydratase small subunit: leuD (ncot_05830). Then: (2R,3S)-3-Isopropylmalate <=> 2-Isopropylmaleate + H2O (R04001, EC 4.2.1.33). Catalysed by 3-isopropylmalate/(R)-2-methylmalate dehydratase large subunit: leuC; 3-isopropylmalate/(R)-2-methylmalate dehydratase small subunit: leuD.
3. (2R,3S)-3-Isopropylmalate => 4-Methyl-2-oxopentanoate. (2R,3S)-3-Isopropylmalate + NAD+ <=> (2S)-2-Isopropyl-3-oxosuccinate + NADH + H+ (R04426, EC 1.1.1.85). Catalysed by 3-isopropylmalate dehydrogenase: ncot_05635. Then: 4-Methyl-2-oxopentanoate + CO2 <=> (2S)-2-Isopropyl-3-oxosuccinate (R01652). Non-enzymatic.

dTDP-L-Rha biosynthesis, Glc-1P => dTDP-L-Rha (module M00793, complete in this genome)
1. D-Glucose 1-phosphate <=> dTDP-glucose. dTTP + D-Glucose 1-phosphate <=> Diphosphate + dTDP-glucose (R02328, EC 2.7.7.24). Catalysed by glucose-1-phosphate thymidylyltransferase: rfbA (ncot_02515).
2. dTDP-glucose <=> dTDP-4-oxo-6-deoxy-D-glucose. dTDP-glucose <=> dTDP-4-oxo-6-deoxy-D-glucose + H2O (R06513, EC 4.2.1.46). Catalysed by dTDP-glucose 4,6-dehydratase: ncot_02025, rfbB (ncot_02510).
3. dTDP-4-oxo-6-deoxy-D-glucose <=> dTDP-4-dehydro-beta-L-rhamnose (R06514, EC 5.1.3.13). Catalysed by dTDP-4-dehydrorhamnose 3,5-epimerase/reductase: ncot_02505.
4. dTDP-4-dehydro-beta-L-rhamnose <=> dTDP-L-rhamnose. dTDP-L-rhamnose + NADP+ <=> dTDP-4-dehydro-beta-L-rhamnose + NADPH + H+ (R02777, EC 1.1.1.133). Catalysed by dTDP-4-dehydrorhamnose 3,5-epimerase/reductase: ncot_02505.

C10-C20 isoprenoid biosynthesis, bacteria (module M00364, complete in this genome)
1. Dimethylallyl diphosphate + Isopentenyl diphosphate <=> Geranyl diphosphate. Dimethylallyl diphosphate + Isopentenyl diphosphate <=> Diphosphate + Geranyl diphosphate (R01658, EC 2.5.1.1). Catalysed by geranylgeranyl diphosphate synthase, type I: ncot_06790.
2. Geranyl diphosphate + Isopentenyl diphosphate <=> trans,trans-Farnesyl diphosphate. Geranyl diphosphate + Isopentenyl diphosphate <=> Diphosphate + trans,trans-Farnesyl diphosphate (R02003, EC 2.5.1.10). Catalysed by geranylgeranyl diphosphate synthase, type I: ncot_06790.
3. trans,trans-Farnesyl diphosphate + Isopentenyl diphosphate <=> Geranylgeranyl diphosphate. trans,trans-Farnesyl diphosphate + Isopentenyl diphosphate <=> Diphosphate + Geranylgeranyl diphosphate (R02061, EC 2.5.1.29). Catalysed by geranylgeranyl diphosphate synthase, type I: ncot_06790.

Heme biosynthesis, plants and bacteria, glutamate => heme (module M00121, partly present)
1. L-Glutamate <=> L-Glutamyl-tRNA(Glu). tRNA(Glu) + L-Glutamate + ATP <=> L-Glutamyl-tRNA(Glu) + Diphosphate + AMP (R05578, EC 6.1.1.17). Catalysed by glutamyl-tRNA synthetase: ncot_05735.
2. L-Glutamyl-tRNA(Glu) <=> (S)-4-Amino-5-oxopentanoate. Reaction R04109 (ncot_17315), as in step 1 of module M00846.
3. (S)-4-Amino-5-oxopentanoate <=> 5-Aminolevulinate. Reaction R02272 (ncot_10380, hemL), as in step 2 of module M00846.
4. 5-Aminolevulinate <=> Porphobilinogen. Reaction R00036 (hemB), as in step 3 of module M00846.
5. Porphobilinogen <=> Hydroxymethylbilane. Reaction R00084 (hemC), as in step 4 of module M00846.
6. Hydroxymethylbilane <=> Uroporphyrinogen III. Reaction R03165 (ncot_02960, ncot_17305), as in step 5 of module M00846.
7. Uroporphyrinogen III <=> Coproporphyrinogen III. Uroporphyrinogen III <=> Coproporphyrinogen III + 4 CO2 (R03197, EC 4.1.1.37). Catalysed by uroporphyrinogen decarboxylase: hemE (ncot_15790).
8. Coproporphyrinogen III <=> Protoporphyrinogen IX. Reaction R03220 or R06895.
9. Protoporphyrinogen IX <=> Protoporphyrin. Protoporphyrinogen IX + 3 Oxygen <=> Protoporphyrin + 3 Hydrogen peroxide (R03222, EC 1.3.3.4). Catalysed by protoporphyrinogen/coproporphyrinogen III oxidase: hemG (ncot_15775).
10. Protoporphyrin <=> Heme. Protoporphyrin + Fe2+ <=> Heme + 2 H+ (R00310, EC 4.98.1.1). Catalysed by protoporphyrin/coproporphyrin ferrochelatase: ncot_07450.

C5 isoprenoid biosynthesis, non-mevalonate pathway (module M00096, partly present)
1. D-Glyceraldehyde 3-phosphate + Pyruvate <=> 1-Deoxy-D-xylulose 5-phosphate. Pyruvate + D-Glyceraldehyde 3-phosphate <=> 1-Deoxy-D-xylulose 5-phosphate + CO2 (R05636, EC 2.2.1.7). Catalysed by 1-deoxy-D-xylulose-5-phosphate synthase: ncot_08235.
2. 1-Deoxy-D-xylulose 5-phosphate <=> 2-C-Methyl-D-erythritol 4-phosphate. 2-C-Methyl-D-erythritol 4-phosphate + NADP+ <=> 1-Deoxy-D-xylulose 5-phosphate + NADPH + H+ (R05688, EC 1.1.1.267). Catalysed by 1-deoxy-D-xylulose-5-phosphate reductoisomerase: ncot_06245.
3. 2-C-Methyl-D-erythritol 4-phosphate <=> 4-(Cytidine 5'-diphospho)-2-C-methyl-D-erythritol. Reaction R05633.
4. 4-(Cytidine 5'-diphospho)-2-C-methyl-D-erythritol <=> 2-Phospho-4-(cytidine 5'-diphospho)-2-C-methyl-D-erythritol. 4-(Cytidine 5'-diphospho)-2-C-methyl-D-erythritol + ATP <=> 2-Phospho-4-(cytidine 5'-diphospho)-2-C-methyl-D-erythritol + ADP (R05634, EC 2.7.1.148). Catalysed by 4-diphosphocytidyl-2-C-methyl-D-erythritol kinase: ncot_16400.
5. 2-Phospho-4-(cytidine 5'-diphospho)-2-C-methyl-D-erythritol <=> 2-C-Methyl-D-erythritol 2,4-cyclodiphosphate. 2-Phospho-4-(cytidine 5'-diphospho)-2-C-methyl-D-erythritol <=> 2-C-Methyl-D-erythritol 2,4-cyclodiphosphate + CMP (R05637, EC 4.6.1.12). Catalysed by 2-C-methyl-D-erythritol 2,4-cyclodiphosphate synthase: ncot_02965.
6. 2-C-Methyl-D-erythritol 2,4-cyclodiphosphate <=> 1-Hydroxy-2-methyl-2-butenyl 4-diphosphate. 2-C-Methyl-D-erythritol 2,4-cyclodiphosphate + 2 Reduced ferredoxin <=> 1-Hydroxy-2-methyl-2-butenyl 4-diphosphate + H2O + 2 Oxidized ferredoxin (R08689, EC 1.17.7.1). Catalysed by (E)-4-hydroxy-3-methylbut-2-enyl-diphosphate synthase: ispG (ncot_06260). Alternatively: 1-Hydroxy-2-methyl-2-butenyl 4-diphosphate + H2O + Oxidized flavodoxin <=> 2-C-Methyl-D-erythritol 2,4-cyclodiphosphate + Reduced flavodoxin (R10859, EC 1.17.7.3). Catalysed by (E)-4-hydroxy-3-methylbut-2-enyl-diphosphate synthase: ispG.
7. 1-Hydroxy-2-methyl-2-butenyl 4-diphosphate <=> Isopentenyl diphosphate. 1-Hydroxy-2-methyl-2-butenyl 4-diphosphate + 2 Reduced ferredoxin + 2 H+ <=> Isopentenyl diphosphate + 2 Oxidized ferredoxin + H2O (R05884, EC 1.17.7.4). Catalysed by 4-hydroxy-3-methylbut-2-en-1-yl diphosphate reductase: ncot_14790.
8. Isopentenyl diphosphate <=> Dimethylallyl diphosphate (R01123, EC 5.3.3.2). Catalysed by isopentenyl-diphosphate Delta-isomerase: idi (ncot_11625).

Lysine biosynthesis, DAP aminotransferase pathway, aspartate => lysine (module M00527, partly present)
1. L-Aspartate <=> 4-Phospho-L-aspartate. ATP + L-Aspartate <=> ADP + 4-Phospho-L-aspartate (R00480, EC 2.7.2.4). Catalysed by aspartate kinase: ncot_18025.
2. 4-Phospho-L-aspartate <=> L-Aspartate 4-semialdehyde. L-Aspartate 4-semialdehyde + Orthophosphate + NADP+ <=> 4-Phospho-L-aspartate + NADPH + H+ (R02291, EC 1.2.1.11). Catalysed by aspartate-semialdehyde dehydrogenase: ncot_18020.
3. L-Aspartate 4-semialdehyde <=> (2S,4S)-4-Hydroxy-2,3,4,5-tetrahydrodipicolinate. L-Aspartate 4-semialdehyde + Pyruvate <=> (2S,4S)-4-Hydroxy-2,3,4,5-tetrahydrodipicolinate + H2O (R10147, EC 4.3.3.7). Catalysed by 4-hydroxy-tetrahydrodipicolinate synthase: dapA (ncot_10820).
4. (2S,4S)-4-Hydroxy-2,3,4,5-tetrahydrodipicolinate <=> 2,3,4,5-Tetrahydrodipicolinate. 2,3,4,5-Tetrahydrodipicolinate + NAD+ + H2O <=> (2S,4S)-4-Hydroxy-2,3,4,5-tetrahydrodipicolinate + NADH + H+ (R04198, EC 1.17.1.8). Catalysed by 4-hydroxy-tetrahydrodipicolinate reductase: ncot_06395. Alternatively: 2,3,4,5-Tetrahydrodipicolinate + NADP+ + H2O <=> (2S,4S)-4-Hydroxy-2,3,4,5-tetrahydrodipicolinate + NADPH + H+ (R04199, EC 1.17.1.8). Catalysed by 4-hydroxy-tetrahydrodipicolinate reductase: ncot_06395.
5. 2,3,4,5-Tetrahydrodipicolinate <=> LL-2,6-Diaminoheptanedioate. Reaction R07613.
6. LL-2,6-Diaminoheptanedioate <=> meso-2,6-Diaminoheptanedioate (R02735, EC 5.1.1.7). Catalysed by diaminopimelate epimerase: ncot_16295.
7. meso-2,6-Diaminoheptanedioate <=> L-Lysine. meso-2,6-Diaminoheptanedioate <=> L-Lysine + CO2 (R00451, EC 4.1.1.20). Catalysed by diaminopimelate decarboxylase: lysA (ncot_13160).

Menaquinone biosynthesis, chorismate (+ polyprenyl-PP) => menaquinol (module M00116, partly present)
1. Chorismate <=> Isochorismate (R01717, EC 5.4.4.2). Catalysed by menaquinone-specific isochorismate synthase: ncot_17195.
2. Isochorismate <=> 2-Succinyl-5-enolpyruvyl-6-hydroxy-3-cyclohexene-1-carboxylate. Isochorismate + 2-Oxoglutarate <=> 2-Succinyl-5-enolpyruvyl-6-hydroxy-3-cyclohexene-1-carboxylate + CO2 (R08165, EC 2.2.1.9). Catalysed by 2-succinyl-5-enolpyruvyl-6-hydroxy-3-cyclohexene-1-carboxylate synthase: menD (ncot_17220).
3. 2-Succinyl-5-enolpyruvyl-6-hydroxy-3-cyclohexene-1-carboxylate <=> (1R,6R)-6-Hydroxy-2-succinylcyclohexa-2,4-diene-1-carboxylate. Reaction R08166.
4. (1R,6R)-6-Hydroxy-2-succinylcyclohexa-2,4-diene-1-carboxylate <=> 2-Succinylbenzoate. 2-Succinylbenzoate + H2O <=> (1R,6R)-6-Hydroxy-2-succinylcyclohexa-2,4-diene-1-carboxylate (R04031, EC 4.2.1.113). Catalysed by o-succinylbenzoate synthase: ncot_17225.
5. 2-Succinylbenzoate <=> 2-Succinylbenzoyl-CoA. ATP + 2-Succinylbenzoate + CoA <=> AMP + Diphosphate + 2-Succinylbenzoyl-CoA (R04030, EC 6.2.1.26). Catalysed by o-succinylbenzoate---CoA ligase: ncot_17230.
6. 2-Succinylbenzoyl-CoA <=> 1,4-Dihydroxy-2-naphthoyl-CoA. 2-Succinylbenzoyl-CoA <=> 1,4-Dihydroxy-2-naphthoyl-CoA + H2O (R07263, EC 4.1.3.36). Catalysed by naphthoate synthase: ncot_00765.
7. 1,4-Dihydroxy-2-naphthoyl-CoA <=> 1,4-Dihydroxy-2-naphthoate. Reaction R07262.
8. 1,4-Dihydroxy-2-naphthoate + all-trans-Polyprenyl diphosphate <=> Demethylmenaquinol. all-trans-Polyprenyl diphosphate + 1,4-Dihydroxy-2-naphthoate <=> Demethylmenaquinol + Diphosphate + CO2 (R10757, EC 2.5.1.74). Catalysed by 1,4-dihydroxy-2-naphthoate polyprenyltransferase: ncot_17240.
9. Demethylmenaquinol <=> Menaquinol. Demethylmenaquinol + S-Adenosyl-L-methionine <=> Menaquinol + S-Adenosyl-L-homocysteine (R09736, EC 2.1.1.163). Catalysed by demethylmenaquinone methyltransferase / 2-methoxy-6-polyprenyl-1,4-benzoquinol methylase: ncot_17165.

Shikimate pathway, phosphoenolpyruvate + erythrose-4P => chorismate (module M00022, partly present)
1. Phosphoenolpyruvate + D-Erythrose 4-phosphate <=> 2-Dehydro-3-deoxy-D-arabino-heptonate 7-phosphate. Phosphoenolpyruvate + D-Erythrose 4-phosphate + H2O <=> 2-Dehydro-3-deoxy-D-arabino-heptonate 7-phosphate + Orthophosphate (R01826, EC 2.5.1.54). Catalysed by 3-deoxy-7-phosphoheptulonate synthase: aroF (ncot_06745).
2. 2-Dehydro-3-deoxy-D-arabino-heptonate 7-phosphate <=> 3-Dehydroquinate. 2-Dehydro-3-deoxy-D-arabino-heptonate 7-phosphate <=> 3-Dehydroquinate + Orthophosphate (R03083, EC 4.2.3.4). Catalysed by 3-dehydroquinate synthase: ncot_09945.
3. 3-Dehydroquinate <=> 3-Dehydroshikimate. 3-Dehydroquinate <=> 3-Dehydroshikimate + H2O (R03084, EC 4.2.1.10). Catalysed by 3-dehydroquinate dehydratase II: ncot_09940.
4. 3-Dehydroshikimate <=> Shikimate. Reaction R02413.
5. Shikimate <=> Shikimate 3-phosphate. ATP + Shikimate <=> ADP + Shikimate 3-phosphate (R02412, EC 2.7.1.71). Catalysed by shikimate kinase: ncot_09950.
6. Shikimate 3-phosphate <=> 5-O-(1-Carboxyvinyl)-3-phosphoshikimate. Phosphoenolpyruvate + Shikimate 3-phosphate <=> Orthophosphate + 5-O-(1-Carboxyvinyl)-3-phosphoshikimate (R03460, EC 2.5.1.19). Catalysed by 3-phosphoshikimate 1-carboxyvinyltransferase: aroA (ncot_13370).
7. 5-O-(1-Carboxyvinyl)-3-phosphoshikimate <=> Chorismate. 5-O-(1-Carboxyvinyl)-3-phosphoshikimate <=> Chorismate + Orthophosphate (R01714, EC 4.2.3.5). Catalysed by chorismate synthase: aroC (ncot_09955).

Riboflavin biosynthesis, plants and bacteria, GTP => riboflavin/FMN/FAD (module M00125, partly present)
1. GTP <=> 2,5-Diamino-6-(5-phospho-D-ribosylamino)pyrimidin-4(3H)-one. GTP + 4 H2O <=> Formate + 2,5-Diamino-6-(5-phospho-D-ribosylamino)pyrimidin-4(3H)-one + 2 Orthophosphate (R00425, EC 3.5.4.25). Catalysed by 3,4-dihydroxy 2-butanone 4-phosphate synthase / GTP cyclohydrolase II: ncot_13840.
2. 2,5-Diamino-6-(5-phospho-D-ribosylamino)pyrimidin-4(3H)-one <=> 5-Amino-6-(5'-phosphoribosylamino)uracil. 2,5-Diamino-6-(5-phospho-D-ribosylamino)pyrimidin-4(3H)-one + H2O <=> 5-Amino-6-(5'-phosphoribosylamino)uracil + Ammonia (R03459, EC 3.5.4.26). Catalysed by diaminohydroxyphosphoribosylaminopyrimidine deaminase / 5-amino-6-(5-phosphoribosylamino)uracil reductase: ribD (ncot_13850).
3. 5-Amino-6-(5'-phosphoribosylamino)uracil <=> 5-Amino-6-(5'-phospho-D-ribitylamino)uracil. 5-Amino-6-(5'-phospho-D-ribitylamino)uracil + NADP+ <=> 5-Amino-6-(5'-phosphoribosylamino)uracil + NADPH + H+ (R03458, EC 1.1.1.193). Catalysed by diaminohydroxyphosphoribosylaminopyrimidine deaminase / 5-amino-6-(5-phosphoribosylamino)uracil reductase: ribD.
4. 5-Amino-6-(5'-phospho-D-ribitylamino)uracil <=> 5-Amino-6-(1-D-ribitylamino)uracil. Reaction R07280.
5. New starting compound: D-Ribulose 5-phosphate <=> L-3,4-Dihydroxybutan-2-one 4-phosphate. D-Ribulose 5-phosphate <=> L-3,4-Dihydroxybutan-2-one 4-phosphate + Formate (R07281, EC 4.1.99.12). Catalysed by 3,4-dihydroxy 2-butanone 4-phosphate synthase / GTP cyclohydrolase II: ncot_13840.
6. 5-Amino-6-(1-D-ribitylamino)uracil + L-3,4-Dihydroxybutan-2-one 4-phosphate <=> 6,7-Dimethyl-8-(D-ribityl)lumazine. 5-Amino-6-(1-D-ribitylamino)uracil + L-3,4-Dihydroxybutan-2-one 4-phosphate <=> 6,7-Dimethyl-8-(D-ribityl)lumazine + 2 H2O + Orthophosphate (R04457, EC 2.5.1.78). Catalysed by 6,7-dimethyl-8-ribityllumazine synthase: ncot_13835.
7. 6,7-Dimethyl-8-(D-ribityl)lumazine <=> Riboflavin. 2 6,7-Dimethyl-8-(D-ribityl)lumazine <=> Riboflavin + 5-Amino-6-(1-D-ribitylamino)uracil (R00066, EC 2.5.1.9). Catalysed by riboflavin synthase: ncot_13845.
8. Riboflavin <=> FMN. Reaction R00549.
9. FMN <=> FAD. Reaction R00161.

Threonine biosynthesis, aspartate => homoserine => threonine (module M00018, partly present)
1. L-Aspartate <=> 4-Phospho-L-aspartate. Reaction R00480 (ncot_18025), as in step 1 of module M00527.
2. 4-Phospho-L-aspartate <=> L-Aspartate 4-semialdehyde. Reaction R02291 (ncot_18020), as in step 2 of module M00527.
3. L-Aspartate 4-semialdehyde <=> L-Homoserine. L-Homoserine + NAD+ <=> L-Aspartate 4-semialdehyde + NADH + H+ (R01773, EC 1.1.1.3). Catalysed by homoserine dehydrogenase: ncot_13155. Alternatively: L-Homoserine + NADP+ <=> L-Aspartate 4-semialdehyde + NADPH + H+ (R01775, EC 1.1.1.3). Catalysed by homoserine dehydrogenase: ncot_13155.
4. L-Homoserine <=> O-Phospho-L-homoserine. ATP + L-Homoserine <=> ADP + O-Phospho-L-homoserine (R01771, EC 2.7.1.39). Catalysed by homoserine kinase: ncot_13145.
5. O-Phospho-L-homoserine <=> L-Threonine. Reaction R01466.

Ornithine-ammonia cycle (module M00978, partly present)
1. Ammonia <=> L-Glutamine. ATP + L-Glutamate + Ammonia <=> ADP + Orthophosphate + L-Glutamine (R00253, EC 6.3.1.2). Catalysed by glutamine synthetase: glnA (ncot_10960), glnA (ncot_12215).
2. L-Glutamine <=> Carbamoyl phosphate. 2 ATP + L-Glutamine + HCO3- + H2O <=> 2 ADP + Orthophosphate + L-Glutamate + Carbamoyl phosphate (R00575, EC 6.3.5.5). Catalysed by carbamoyl-phosphate synthase large subunit: carB (ncot_09885); carbamoyl-phosphate synthase small subunit: carA (ncot_09890).
3. Carbamoyl phosphate <=> L-Citrulline. Carbamoyl phosphate + L-Ornithine <=> Orthophosphate + L-Citrulline (R01398, EC 2.1.3.3). Catalysed by ornithine carbamoyltransferase: argF (ncot_13720).
4. L-Citrulline <=> N-(L-Arginino)succinate. ATP + L-Citrulline + L-Aspartate <=> AMP + Diphosphate + N-(L-Arginino)succinate (R01954, EC 6.3.4.5). Catalysed by argininosuccinate synthase: argG (ncot_05595).
5. N-(L-Arginino)succinate <=> L-Arginine. N-(L-Arginino)succinate <=> Fumarate + L-Arginine (R01086, EC 4.3.2.1). Catalysed by argininosuccinate lyase: argH (ncot_13710).
6. L-Arginine <=> CO2 + Ammonia. Reaction R13308.

Glyoxylate cycle (module M00012, partly present)
1. Acetyl-CoA + Oxaloacetate <=> Citrate. Reaction R00351.
2. Citrate <=> cis-Aconitate. Citrate <=> cis-Aconitate + H2O (R01325, EC 4.2.1.3). Catalysed by aconitate hydratase A / 2-methylisocitrate dehydratase: ncot_08195.
3. cis-Aconitate <=> Isocitrate. Isocitrate <=> cis-Aconitate + H2O (R01900, EC 4.2.1.3). Catalysed by aconitate hydratase A / 2-methylisocitrate dehydratase: ncot_08195.
4. Isocitrate <=> Glyoxylate. Reaction R00479.
5. Acetyl-CoA + Glyoxylate <=> (S)-Malate. (S)-Malate + CoA <=> Acetyl-CoA + H2O + Glyoxylate (R00472, EC 2.3.3.9). Catalysed by malate synthase: ncot_07565.
6. (S)-Malate <=> Oxaloacetate. (S)-Malate + NAD+ <=> Oxaloacetate + NADH + H+ (R00342, EC 1.1.1.37). Catalysed by malate dehydrogenase: ncot_04040.

Trehalose biosynthesis, D-glucose-1P => trehalose (module M00565, partly present)
1. D-Glucose 1-phosphate <=> ADP-glucose. Reaction R00948.
2. ADP-glucose <=> Amylose. Reaction R02421.
3. Amylose <=> Starch (R02110, EC 2.4.1.18). Catalysed by 1,4-alpha-glucan branching enzyme: glgB (ncot_12870).
4. Starch <=> Maltodextrin. Starch + n H2O <=> (n+1) Maltodextrin (R11261, EC 3.2.1.68). Catalysed by isoamylase: glgX (ncot_11630), glgX (ncot_12840).
5. Maltodextrin <=> 1-alpha-D-[(1->4)-alpha-D-Glucosyl](n-1)-alpha-D-glucopyranoside (R01824, EC 5.4.99.15). Catalysed by (1->4)-alpha-D-glucan 1-alpha-D-glucosylmutase: treY (ncot_11635).
6. 1-alpha-D-[(1->4)-alpha-D-Glucosyl](n-1)-alpha-D-glucopyranoside <=> alpha,alpha-Trehalose. 1-alpha-D-[(1->4)-alpha-D-Glucosyl](n-1)-alpha-D-glucopyranoside + H2O <=> alpha,alpha-Trehalose + Maltodextrin (R11256, EC 3.2.1.141). Catalysed by maltooligosyltrehalose trehalohydrolase: treZ (ncot_11640).

Phenylalanine biosynthesis, chorismate => phenylpyruvate => phenylalanine (module M00024, partly present)
1. Chorismate <=> Prephenate (R01715, EC 5.4.99.5). Catalysed by chorismate mutase: aroH (ncot_13545).
2. Prephenate <=> Phenylpyruvate. Prephenate <=> Phenylpyruvate + H2O + CO2 (R01373, EC 4.2.1.51). Catalysed by prephenate dehydratase: pheA (ncot_00585), ncot_18385.
3. Phenylpyruvate <=> L-Phenylalanine. L-Phenylalanine + 2-Oxoglutarate <=> Phenylpyruvate + L-Glutamate (R00694, EC 2.6.1.9). Catalysed by histidinol-phosphate aminotransferase: hisC, ncot_07030.

Pantothenate biosynthesis, valine/L-aspartate => pantothenate (module M00119, partly present)
1. L-Valine <=> 3-Methyl-2-oxobutanoic acid. Reaction R01214.
2. 3-Methyl-2-oxobutanoic acid <=> 2-Dehydropantoate. 5,10-Methylenetetrahydrofolate + 3-Methyl-2-oxobutanoic acid + H2O <=> Tetrahydrofolate + 2-Dehydropantoate (R01226, EC 2.1.2.11). Catalysed by 3-methyl-2-oxobutanoate hydroxymethyltransferase: panB (ncot_12250).
3. 2-Dehydropantoate <=> (R)-Pantoate. Reaction R02472.
4. New starting compound: L-Aspartate <=> beta-Alanine. L-Aspartate <=> beta-Alanine + CO2 (R00489, EC 4.1.1.11). Catalysed by aspartate 1-decarboxylase: ncot_17485.
5. (R)-Pantoate + beta-Alanine <=> Pantothenate. ATP + (R)-Pantoate + beta-Alanine <=> AMP + Diphosphate + Pantothenate (R02473, EC 6.3.2.1). Catalysed by pantoate--beta-alanine ligase: ncot_17490.

Further reactions
- OPC8-CoA <=> trans-2-Enoyl-OPC8-CoA. OPC8-CoA + FAD <=> trans-2-Enoyl-OPC8-CoA + FADH2 (R07888, EC 1.3.3.6). Catalysed by acyl-CoA oxidase: ncot_17610.
- OPC6-CoA <=> trans-2-Enoyl-OPC6-CoA. OPC6-CoA + FAD <=> trans-2-Enoyl-OPC6-CoA + FADH2 (R07892, EC 1.3.3.6). Catalysed by acyl-CoA oxidase: ncot_17610.
- OPC4-CoA <=> trans-2-Enoyl-OPC4-CoA. OPC4-CoA + FAD <=> trans-2-Enoyl-OPC4-CoA + FADH2 (R07896, EC 1.3.3.6). Catalysed by acyl-CoA oxidase: ncot_17610.
- (S)-3-Hydroxy-3-methylglutaryl-CoA <=> (R)-Mevalonate. (R)-Mevalonate + CoA + 2 NAD+ <=> (S)-3-Hydroxy-3-methylglutaryl-CoA + 2 NADH + 2 H+ (R02081, EC 1.1.1.88). Catalysed by hydroxymethylglutaryl-CoA reductase: ncot_16120.
- Chorismate <=> 2-Amino-2-deoxyisochorismate. 2-Amino-2-deoxyisochorismate + L-Glutamate <=> Chorismate + L-Glutamine (R08956, EC 2.6.1.86). Catalysed by 2-amino-4-deoxychorismate synthase: ncot_00795.
- 2-Phosphoglycolate <=> Glycolate. 2-Phosphoglycolate + H2O <=> Glycolate + Orthophosphate (R01334, EC 3.1.3.18). Catalysed by phosphoglycolate phosphatase: ncot_03375.
- Glycolate + Oxygen <=> Glyoxylate + Hydrogen peroxide (R00475, EC 1.1.3.15). Catalysed by glycolate dehydrogenase FAD-linked subunit: ncot_11495.
- Glycine <=> L-Serine. 5,10-Methylenetetrahydrofolate + Glycine + H2O <=> Tetrahydrofolate + L-Serine (R00945, EC 2.1.2.1). Catalysed by glycine hydroxymethyltransferase: ncot_10535.
- Glycine <=> Ammonia. Glycine + Tetrahydrofolate + NAD+ <=> 5,10-Methylenetetrahydrofolate + Ammonia + CO2 + NADH + H+ (R01221, EC 1.4.1.27). Catalysed by glycine cleavage system P protein (glycine dehydrogenase): gcvP (ncot_09710); dihydrolipoyl dehydrogenase: lpdA (ncot_04275), lpdA (ncot_10900); glycine cleavage system T protein (aminomethyltransferase): gcvT (ncot_10880); glycine cleavage system H protein: gcvH (ncot_09735).
- 2-Methoxy-6-all-trans-polyprenyl-1,4-benzoquinol <=> 5-Methoxy-2-methyl-3-(all-trans-polyprenyl)benzene-1,4-diol. S-Adenosyl-L-methionine + 2-Methoxy-6-all-trans-polyprenyl-1,4-benzoquinol <=> S-Adenosyl-L-homocysteine + 5-Methoxy-2-methyl-3-(all-trans-polyprenyl)benzene-1,4-diol (R09737, EC 2.1.1.201). Catalysed by demethylmenaquinone methyltransferase / 2-methoxy-6-polyprenyl-1,4-benzoquinol methylase: ncot_17165.
- 3,4-Dihydroxy-L-phenylalanine <=> 4,5-seco-Dopa. 3,4-Dihydroxy-L-phenylalanine + Oxygen <=> 4,5-seco-Dopa (R08836, EC 1.13.11.-). Catalysed by 4,5-DOPA dioxygenase extradiol: ncot_03045.
- D-Fructose 6-phosphate <=> D-Mannose 6-phosphate. D-Mannose 6-phosphate <=> D-Fructose 6-phosphate (R00772, EC 5.3.1.8). Catalysed by mannose-6-phosphate isomerase: ncot_02100.
- D-Mannose 1-phosphate <=> GDP-mannose. GTP + D-Mannose 1-phosphate <=> Diphosphate + GDP-mannose (R00885, EC 2.7.7.13). Catalysed by mannose-1-phosphate guanylyltransferase: ncot_04485.
- GDP-mannose <=> GDP-L-galactose (R00889, EC 5.1.3.18). Catalysed by GDP-D-mannose 3', 5'-epimerase: ncot_01965.
- Anthraniloyl-CoA <=> 2-Methylquinolin-4-ol. Anthraniloyl-CoA + 2 Malonyl-CoA <=> 2-Methylquinolin-4-ol + 3 CO2 + 3 CoA (R12049, EC 2.3.1.-). Catalysed by acyl carrier protein: ncot_12400.
- Indoleglycerol phosphate <=> Indole. Indoleglycerol phosphate <=> Indole + D-Glyceraldehyde 3-phosphate (R02340, EC 4.2.1.20). Catalysed by tryptophan synthase alpha chain: ncot_07115; tryptophan synthase beta chain: ncot_19095.
- L-Methionine <=> S-Adenosyl-L-methionine. Orthophosphate + Diphosphate + S-Adenosyl-L-methionine <=> ATP + L-Methionine + H2O (R00177, EC 2.5.1.6). Catalysed by S-adenosylmethionine synthetase: ncot_09835.
- Chorismate <=> Anthranilate. Chorismate + Ammonia <=> Anthranilate + Pyruvate + H2O (R00985, EC 4.1.3.27). Catalysed by anthranilate synthase component II: ncot_00805.
- Chorismate <=> Anthranilate. Chorismate + L-Glutamine <=> Anthranilate + Pyruvate + L-Glutamate (R00986, EC 4.1.3.27). Catalysed by anthranilate synthase component II: ncot_00805.
- Anthranilate <=> N-(5-Phospho-D-ribosyl)anthranilate. N-(5-Phospho-D-ribosyl)anthranilate + Diphosphate <=> Anthranilate + 5-Phospho-alpha-D-ribose 1-diphosphate (R01073, EC 2.4.2.18). Catalysed by anthranilate phosphoribosyltransferase: trpD (ncot_06565).
- 1-(2-Carboxyphenylamino)-1-deoxy-D-ribulose 5-phosphate <=> Indoleglycerol phosphate. 1-(2-Carboxyphenylamino)-1-deoxy-D-ribulose 5-phosphate <=> Indoleglycerol phosphate + CO2 + H2O (R03508, EC 4.1.1.48). Catalysed by indole-3-glycerol phosphate synthase: trpC (ncot_07105).
- Indoleglycerol phosphate <=> L-Tryptophan. L-Serine + Indoleglycerol phosphate <=> L-Tryptophan + D-Glyceraldehyde 3-phosphate + H2O (R02722, EC 4.2.1.20). Catalysed by tryptophan synthase alpha chain: ncot_07115; tryptophan synthase beta chain: ncot_19095.
- Fe-coproporphyrin III <=> Heme. Fe-coproporphyrin III + 2 Hydrogen peroxide <=> Heme + 2 CO2 + 4 H2O (R11522, EC 1.3.98.5). Catalysed by hydrogen peroxide-dependent heme synthase: ncot_15770.
- L-Arogenate <=> L-Phenylalanine. L-Arogenate <=> L-Phenylalanine + H2O + CO2 (R00691, EC 4.2.1.51). Catalysed by prephenate dehydratase: pheA, ncot_18385.
- O-Acetyl-L-serine + Hydrogen sulfide <=> L-Cysteine. O-Acetyl-L-serine + Hydrogen sulfide <=> L-Cysteine + Acetate (R00897, EC 2.5.1.47). Catalysed by cysteine synthase: ncot_17250.
- L-Lysine <=> Cadaverine. L-Lysine <=> Cadaverine + CO2 (R00462, EC 4.1.1.18). Catalysed by lysine decarboxylase: ncot_18585.
- Cadaverine => N-Hydroxycadaverine. Cadaverine + FADH2 + Oxygen <=> N-Hydroxycadaverine + FAD + H2O (R13598, EC 1.14.13.-). Catalysed by putrescine/cadaverine/1,3-diaminopropane N-hydroxylase: ncot_18590.
- N-Hydroxycadaverine => N1-Hydroxy-N1-succinylcadaverine. N-Hydroxycadaverine + Succinyl-CoA <=> N1-Hydroxy-N1-succinylcadaverine + CoA (R13599, EC 2.3.1.-). Catalysed by hydroxycadaverine acyltransferase: ncot_18595.
- L-Histidine => Hercynine. L-Histidine + 3 S-Adenosyl-L-methionine + H+ <=> Hercynine + 3 S-Adenosyl-L-homocysteine (R01169, EC 2.1.1.44). Catalysed by L-histidine Nalpha-methyltransferase: egtD (ncot_12035).
- trans,trans-Farnesyl diphosphate <=> di-trans,poly-cis-Undecaprenyl diphosphate. trans,trans-Farnesyl diphosphate + 8 Isopentenyl diphosphate <=> di-trans,poly-cis-Undecaprenyl diphosphate + 8 Diphosphate (R06447, EC 2.5.1.31). Catalysed by undecaprenyl diphosphate synthase: ncot_12535.
- Acyl-carrier protein + Malonyl-CoA <=> Malonyl-[acyl-carrier protein]. Malonyl-CoA + Acyl-carrier protein <=> CoA + Malonyl-[acyl-carrier protein] (R01626, EC 2.3.1.39). Catalysed by [acyl-carrier-protein] S-malonyltransferase: ncot_12390.
- Ultra-long-chain mono-unsaturated trans-2-enoyl-[acyl-carrier protein] <=> Ultra-long-chain mono-unsaturated acyl-[acyl-carrier protein]. Ultra-long-chain mono-unsaturated acyl-[acyl-carrier protein] + NAD+ <=> Ultra-long-chain mono-unsaturated trans-2-enoyl-[acyl-carrier protein] + NADH + H+ (R13269, EC 1.3.1.118). Catalysed by meromycolic acid enoyl-[acyl-carrier protein] reductase: fabI (ncot_09250).
